Pathway: Metabolic pathways - Owenweeksia hongkongensis (part 1 of 6)
KEGG pathway oho01100
Organism: Owenweeksia hongkongensis (Prokaryotes > Bacteria > Bacteroidota > Owenweeksia)
Projected from a reference pathway through KEGG orthologs, so not all of it need apply to this organism.
Class: Pathway map

[Fatty acid biosynthesis, elongation (module M00083, complete in this genome)]
Step 1: Acetyl-[acyl-carrier protein] + Malonyl-[acyl-carrier protein] <=> Acetoacetyl-[acp]. Acetyl-[acyl-carrier protein] + Malonyl-[acyl-carrier protein] <=> Acetoacetyl-[acp] + CO2 + Acyl-carrier protein (R04355, EC 2.3.1.179, 2.3.1.41). Catalysed by 3-oxoacyl-[acyl-carrier-protein] synthase I: Oweho_1214, Oweho_1219; 3-oxoacyl-[acyl-carrier-protein] synthase II: Oweho_0669, Oweho_0883, Oweho_2357.
Step 2: Acetoacetyl-[acp] <=> (3R)-3-Hydroxybutanoyl-[acyl-carrier protein]. (3R)-3-Hydroxybutanoyl-[acyl-carrier protein] + NADP+ <=> Acetoacetyl-[acp] + NADPH + H+ (R04533, EC 1.1.1.100). Catalysed by 3-oxoacyl-[acyl-carrier protein] reductase: Oweho_0697, Oweho_1213, Oweho_1368, Oweho_2501, Oweho_2602.
Step 3: (3R)-3-Hydroxybutanoyl-[acyl-carrier protein] <=> But-2-enoyl-[acyl-carrier protein]. (3R)-3-Hydroxybutanoyl-[acyl-carrier protein] <=> But-2-enoyl-[acyl-carrier protein] + H2O (R04428, EC 4.2.1.59). Catalysed by 3-hydroxyacyl-[acyl-carrier-protein] dehydratase: Oweho_0670, Oweho_1227; UDP-3-O-[3-hydroxymyristoyl] N-acetylglucosamine deacetylase / 3-hydroxyacyl-[acyl-carrier-protein] dehydratase: Oweho_1837.
Step 4: But-2-enoyl-[acyl-carrier protein] <=> Butyryl-[acp]. Butyryl-[acp] + NAD+ <=> But-2-enoyl-[acyl-carrier protein] + NADH + H+ (R04429, EC 1.3.1.9). Catalysed by enoyl-[acyl-carrier protein] reductase I: Oweho_0824; enoyl-[acyl-carrier protein] reductase II: Oweho_0138. Alternatively: Butyryl-[acp] + NADP+ <=> But-2-enoyl-[acyl-carrier protein] + NADPH + H+ (R04430, EC 1.3.1.10, 1.3.1.104). Catalysed by enoyl-[acyl-carrier protein] reductase I: Oweho_0824; enoyl-[acyl-carrier protein] reductase III: Oweho_0671.
Step 5: Butyryl-[acp] + Malonyl-[acyl-carrier protein] <=> 3-Oxohexanoyl-[acp]. Butyryl-[acp] + Malonyl-[acyl-carrier protein] <=> 3-Oxohexanoyl-[acp] + CO2 + Acyl-carrier protein (R04952, EC 2.3.1.179, 2.3.1.41). Catalysed by 3-oxoacyl-[acyl-carrier-protein] synthase I: Oweho_1214, Oweho_1219; 3-oxoacyl-[acyl-carrier-protein] synthase II: Oweho_0669, Oweho_0883, Oweho_2357.
Step 6: 3-Oxohexanoyl-[acp] <=> (3R)-3-Hydroxyhexanoyl-[acyl-carrier protein]. (3R)-3-Hydroxyhexanoyl-[acyl-carrier protein] + NADP+ <=> 3-Oxohexanoyl-[acp] + NADPH + H+ (R04953, EC 1.1.1.100). Catalysed by 3-oxoacyl-[acyl-carrier protein] reductase: Oweho_0697, Oweho_1213, Oweho_1368, Oweho_2501, Oweho_2602.
Step 7: (3R)-3-Hydroxyhexanoyl-[acyl-carrier protein] <=> trans-Hex-2-enoyl-[acp]. (3R)-3-Hydroxyhexanoyl-[acyl-carrier protein] <=> trans-Hex-2-enoyl-[acp] + H2O (R04954, EC 4.2.1.59). Catalysed by 3-hydroxyacyl-[acyl-carrier-protein] dehydratase: Oweho_0670, Oweho_1227; UDP-3-O-[3-hydroxymyristoyl] N-acetylglucosamine deacetylase / 3-hydroxyacyl-[acyl-carrier-protein] dehydratase: Oweho_1837.
Step 8: trans-Hex-2-enoyl-[acp] <=> Hexanoyl-[acp]. Hexanoyl-[acp] + NAD+ <=> trans-Hex-2-enoyl-[acp] + NADH + H+ (R04955, EC 1.3.1.9). Catalysed by enoyl-[acyl-carrier protein] reductase I: Oweho_0824; enoyl-[acyl-carrier protein] reductase II: Oweho_0138. Alternatively: Hexanoyl-[acp] + NADP+ <=> trans-Hex-2-enoyl-[acp] + NADPH + H+ (R04956, EC 1.3.1.10, 1.3.1.104). Catalysed by enoyl-[acyl-carrier protein] reductase I: Oweho_0824; enoyl-[acyl-carrier protein] reductase III: Oweho_0671.
Step 9: Hexanoyl-[acp] + Malonyl-[acyl-carrier protein] <=> 3-Oxooctanoyl-[acp]. Hexanoyl-[acp] + Malonyl-[acyl-carrier protein] <=> 3-Oxooctanoyl-[acp] + CO2 + Acyl-carrier protein (R04957, EC 2.3.1.179, 2.3.1.41). Catalysed by 3-oxoacyl-[acyl-carrier-protein] synthase I: Oweho_1214, Oweho_1219; 3-oxoacyl-[acyl-carrier-protein] synthase II: Oweho_0669, Oweho_0883, Oweho_2357.
Step 10: 3-Oxooctanoyl-[acp] <=> (3R)-3-Hydroxyoctanoyl-[acyl-carrier protein]. (3R)-3-Hydroxyoctanoyl-[acyl-carrier protein] + NADP+ <=> 3-Oxooctanoyl-[acp] + NADPH + H+ (R04536, EC 1.1.1.100). Catalysed by 3-oxoacyl-[acyl-carrier protein] reductase: Oweho_0697, Oweho_1213, Oweho_1368, Oweho_2501, Oweho_2602.
Step 11: (3R)-3-Hydroxyoctanoyl-[acyl-carrier protein] <=> trans-Oct-2-enoyl-[acp]. (3R)-3-Hydroxyoctanoyl-[acyl-carrier protein] <=> trans-Oct-2-enoyl-[acp] + H2O (R04537, EC 4.2.1.59). Catalysed by 3-hydroxyacyl-[acyl-carrier-protein] dehydratase: Oweho_0670, Oweho_1227; UDP-3-O-[3-hydroxymyristoyl] N-acetylglucosamine deacetylase / 3-hydroxyacyl-[acyl-carrier-protein] dehydratase: Oweho_1837.
Step 12: trans-Oct-2-enoyl-[acp] <=> Octanoyl-[acp]. Octanoyl-[acp] + NAD+ <=> trans-Oct-2-enoyl-[acp] + NADH + H+ (R04958, EC 1.3.1.9). Catalysed by enoyl-[acyl-carrier protein] reductase I: Oweho_0824; enoyl-[acyl-carrier protein] reductase II: Oweho_0138. Alternatively: Octanoyl-[acp] + NADP+ <=> trans-Oct-2-enoyl-[acp] + NADPH + H+ (R04959, EC 1.3.1.10, 1.3.1.104). Catalysed by enoyl-[acyl-carrier protein] reductase I: Oweho_0824; enoyl-[acyl-carrier protein] reductase III: Oweho_0671.
Step 13: Octanoyl-[acp] + Malonyl-[acyl-carrier protein] <=> 3-Oxodecanoyl-[acp]. Octanoyl-[acp] + Malonyl-[acyl-carrier protein] <=> 3-Oxodecanoyl-[acp] + CO2 + Acyl-carrier protein (R04960, EC 2.3.1.179, 2.3.1.41). Catalysed by 3-oxoacyl-[acyl-carrier-protein] synthase I: Oweho_1214, Oweho_1219; 3-oxoacyl-[acyl-carrier-protein] synthase II: Oweho_0669, Oweho_0883, Oweho_2357.
Step 14: 3-Oxodecanoyl-[acp] <=> (3R)-3-Hydroxydecanoyl-[acyl-carrier protein]. (3R)-3-Hydroxydecanoyl-[acyl-carrier protein] + NADP+ <=> 3-Oxodecanoyl-[acp] + NADPH (R04534, EC 1.1.1.100). Catalysed by 3-oxoacyl-[acyl-carrier protein] reductase: Oweho_0697, Oweho_1213, Oweho_1368, Oweho_2501, Oweho_2602.
Step 15: (3R)-3-Hydroxydecanoyl-[acyl-carrier protein] <=> trans-Dec-2-enoyl-[acp]. (3R)-3-Hydroxydecanoyl-[acyl-carrier protein] <=> trans-Dec-2-enoyl-[acp] + H2O (R04535, EC 4.2.1.59). Catalysed by 3-hydroxyacyl-[acyl-carrier-protein] dehydratase: Oweho_0670, Oweho_1227; UDP-3-O-[3-hydroxymyristoyl] N-acetylglucosamine deacetylase / 3-hydroxyacyl-[acyl-carrier-protein] dehydratase: Oweho_1837.
Step 16: trans-Dec-2-enoyl-[acp] <=> Decanoyl-[acp]. Decanoyl-[acp] + NAD+ <=> trans-Dec-2-enoyl-[acp] + NADH + H+ (R04961, EC 1.3.1.9). Catalysed by enoyl-[acyl-carrier protein] reductase I: Oweho_0824; enoyl-[acyl-carrier protein] reductase II: Oweho_0138. Alternatively: Decanoyl-[acp] + NADP+ <=> trans-Dec-2-enoyl-[acp] + NADPH + H+ (R04962, EC 1.3.1.10, 1.3.1.104). Catalysed by enoyl-[acyl-carrier protein] reductase I: Oweho_0824; enoyl-[acyl-carrier protein] reductase III: Oweho_0671.
Step 17: Decanoyl-[acp] + Malonyl-[acyl-carrier protein] <=> 3-Oxododecanoyl-[acp]. Decanoyl-[acp] + Malonyl-[acyl-carrier protein] <=> 3-Oxododecanoyl-[acp] + CO2 + Acyl-carrier protein (R04963, EC 2.3.1.179, 2.3.1.41). Catalysed by 3-oxoacyl-[acyl-carrier-protein] synthase I: Oweho_1214, Oweho_1219; 3-oxoacyl-[acyl-carrier-protein] synthase II: Oweho_0669, Oweho_0883, Oweho_2357.
Step 18: 3-Oxododecanoyl-[acp] <=> (3R)-3-Hydroxydodecanoyl-[acyl-carrier protein]. (3R)-3-Hydroxydodecanoyl-[acyl-carrier protein] + NADP+ <=> 3-Oxododecanoyl-[acp] + NADPH + H+ (R04964, EC 1.1.1.100). Catalysed by 3-oxoacyl-[acyl-carrier protein] reductase: Oweho_0697, Oweho_1213, Oweho_1368, Oweho_2501, Oweho_2602.
Step 19: (3R)-3-Hydroxydodecanoyl-[acyl-carrier protein] <=> trans-Dodec-2-enoyl-[acp]. (3R)-3-Hydroxydodecanoyl-[acyl-carrier protein] <=> trans-Dodec-2-enoyl-[acp] + H2O (R04965, EC 4.2.1.59). Catalysed by 3-hydroxyacyl-[acyl-carrier-protein] dehydratase: Oweho_0670, Oweho_1227; UDP-3-O-[3-hydroxymyristoyl] N-acetylglucosamine deacetylase / 3-hydroxyacyl-[acyl-carrier-protein] dehydratase: Oweho_1837.
Step 20: trans-Dodec-2-enoyl-[acp] <=> Dodecanoyl-[acyl-carrier protein]. Dodecanoyl-[acyl-carrier protein] + NAD+ <=> trans-Dodec-2-enoyl-[acp] + NADH + H+ (R04724, EC 1.3.1.9). Catalysed by enoyl-[acyl-carrier protein] reductase I: Oweho_0824; enoyl-[acyl-carrier protein] reductase II: Oweho_0138. Alternatively: Dodecanoyl-[acyl-carrier protein] + NADP+ <=> trans-Dodec-2-enoyl-[acp] + NADPH + H+ (R04725, EC 1.3.1.10, 1.3.1.104). Catalysed by enoyl-[acyl-carrier protein] reductase I: Oweho_0824; enoyl-[acyl-carrier protein] reductase III: Oweho_0671.
Step 21: Dodecanoyl-[acyl-carrier protein] + Malonyl-[acyl-carrier protein] <=> 3-Oxotetradecanoyl-[acp]. Dodecanoyl-[acyl-carrier protein] + Malonyl-[acyl-carrier protein] <=> 3-Oxotetradecanoyl-[acp] + CO2 + Acyl-carrier protein (R04726, EC 2.3.1.179, 2.3.1.41). Catalysed by 3-oxoacyl-[acyl-carrier-protein] synthase I: Oweho_1214, Oweho_1219; 3-oxoacyl-[acyl-carrier-protein] synthase II: Oweho_0669, Oweho_0883, Oweho_2357.
Step 22: 3-Oxotetradecanoyl-[acp] <=> (3R)-3-Hydroxytetradecanoyl-[acyl-carrier protein]. (3R)-3-Hydroxytetradecanoyl-[acyl-carrier protein] + NADP+ <=> 3-Oxotetradecanoyl-[acp] + NADPH + H+ (R04566, EC 1.1.1.100). Catalysed by 3-oxoacyl-[acyl-carrier protein] reductase: Oweho_0697, Oweho_1213, Oweho_1368, Oweho_2501, Oweho_2602.
Step 23: (3R)-3-Hydroxytetradecanoyl-[acyl-carrier protein] <=> trans-Tetradec-2-enoyl-[acp]. (3R)-3-Hydroxytetradecanoyl-[acyl-carrier protein] <=> trans-Tetradec-2-enoyl-[acp] + H2O (R04568, EC 4.2.1.59). Catalysed by 3-hydroxyacyl-[acyl-carrier-protein] dehydratase: Oweho_0670, Oweho_1227; UDP-3-O-[3-hydroxymyristoyl] N-acetylglucosamine deacetylase / 3-hydroxyacyl-[acyl-carrier-protein] dehydratase: Oweho_1837.
Step 24: trans-Tetradec-2-enoyl-[acp] <=> Tetradecanoyl-[acp]. Tetradecanoyl-[acp] + NAD+ <=> trans-Tetradec-2-enoyl-[acp] + NADH + H+ (R04966, EC 1.3.1.9). Catalysed by enoyl-[acyl-carrier protein] reductase I: Oweho_0824; enoyl-[acyl-carrier protein] reductase II: Oweho_0138. Alternatively: Tetradecanoyl-[acp] + NADP+ <=> trans-Tetradec-2-enoyl-[acp] + NADPH + H+ (R04967, EC 1.3.1.10, 1.3.1.104). Catalysed by enoyl-[acyl-carrier protein] reductase I: Oweho_0824; enoyl-[acyl-carrier protein] reductase III: Oweho_0671.
Step 25: Tetradecanoyl-[acp] + Malonyl-[acyl-carrier protein] <=> 3-Oxohexadecanoyl-[acp]. Tetradecanoyl-[acp] + Malonyl-[acyl-carrier protein] <=> 3-Oxohexadecanoyl-[acp] + CO2 + Acyl-carrier protein (R04968, EC 2.3.1.179, 2.3.1.41). Catalysed by 3-oxoacyl-[acyl-carrier-protein] synthase I: Oweho_1214, Oweho_1219; 3-oxoacyl-[acyl-carrier-protein] synthase II: Oweho_0669, Oweho_0883, Oweho_2357.
Step 26: 3-Oxohexadecanoyl-[acp] <=> (3R)-3-Hydroxypalmitoyl-[acyl-carrier protein]. (3R)-3-Hydroxypalmitoyl-[acyl-carrier protein] + NADP+ <=> 3-Oxohexadecanoyl-[acp] + NADPH + H+ (R04543, EC 1.1.1.100). Catalysed by 3-oxoacyl-[acyl-carrier protein] reductase: Oweho_0697, Oweho_1213, Oweho_1368, Oweho_2501, Oweho_2602.
Step 27: (3R)-3-Hydroxypalmitoyl-[acyl-carrier protein] <=> trans-Hexadec-2-enoyl-[acp]. (3R)-3-Hydroxypalmitoyl-[acyl-carrier protein] <=> trans-Hexadec-2-enoyl-[acp] + H2O (R04544, EC 4.2.1.59). Catalysed by 3-hydroxyacyl-[acyl-carrier-protein] dehydratase: Oweho_0670, Oweho_1227; UDP-3-O-[3-hydroxymyristoyl] N-acetylglucosamine deacetylase / 3-hydroxyacyl-[acyl-carrier-protein] dehydratase: Oweho_1837.
Step 28: trans-Hexadec-2-enoyl-[acp] <=> Hexadecanoyl-[acp]. Hexadecanoyl-[acp] + NAD+ <=> trans-Hexadec-2-enoyl-[acp] + NADH + H+ (R04969, EC 1.3.1.9). Catalysed by enoyl-[acyl-carrier protein] reductase I: Oweho_0824; enoyl-[acyl-carrier protein] reductase II: Oweho_0138. Alternatively: Hexadecanoyl-[acp] + NADP+ <=> trans-Hexadec-2-enoyl-[acp] + NADPH + H+ (R04970, EC 1.3.1.10, 1.3.1.104). Catalysed by enoyl-[acyl-carrier protein] reductase I: Oweho_0824; enoyl-[acyl-carrier protein] reductase III: Oweho_0671.

[Citrate cycle (TCA cycle, Krebs cycle) (module M00009, complete in this genome)]
Step 1: Acetyl-CoA + Oxaloacetate <=> Citrate. Citrate + CoA <=> Acetyl-CoA + H2O + Oxaloacetate (R00351, EC 2.3.3.1). Catalysed by citrate synthase: Oweho_3089.
Step 2: Citrate <=> Isocitrate. Citrate <=> cis-Aconitate + H2O (R01325, EC 4.2.1.3). Catalysed by aconitate hydratase: Oweho_1302; aconitate hydratase 2 / 2-methylisocitrate dehydratase: Oweho_1301. Then: Isocitrate <=> cis-Aconitate + H2O (R01900, EC 4.2.1.3). Catalysed by aconitate hydratase: Oweho_1302; aconitate hydratase 2 / 2-methylisocitrate dehydratase: Oweho_1301. Alternatively: Citrate <=> Isocitrate (R01324, EC 4.2.1.3). Catalysed by aconitate hydratase: Oweho_1302; aconitate hydratase 2 / 2-methylisocitrate dehydratase: Oweho_1301.
Step 3: Isocitrate <=> 2-Oxoglutarate. Isocitrate + NADP+ <=> Oxalosuccinate + NADPH + H+ (R01899, EC 1.1.1.42). Catalysed by isocitrate dehydrogenase: Oweho_0558. Then: Oxalosuccinate <=> 2-Oxoglutarate + CO2 (R00268, EC 1.1.1.42). Catalysed by isocitrate dehydrogenase: Oweho_0558. Alternatively: Isocitrate + NADP+ <=> 2-Oxoglutarate + CO2 + NADPH + H+ (R00267, EC 1.1.1.42). Catalysed by isocitrate dehydrogenase: Oweho_0558.
Step 4: 2-Oxoglutarate + Enzyme N6-(lipoyl)lysine => [Dihydrolipoyllysine-residue succinyltransferase] S-succinyldihydrolipoyllysine. 2-Oxoglutarate + Thiamin diphosphate <=> 3-Carboxy-1-hydroxypropyl-ThPP + CO2 (R00621, EC 1.2.4.2). Catalysed by 2-oxoglutarate dehydrogenase E1 component: Oweho_2023. Then: 3-Carboxy-1-hydroxypropyl-ThPP + Enzyme N6-(lipoyl)lysine <=> [Dihydrolipoyllysine-residue succinyltransferase] S-succinyldihydrolipoyllysine + Thiamin diphosphate (R03316, EC 1.2.4.2). Catalysed by 2-oxoglutarate dehydrogenase E1 component: Oweho_2023. Alternatively: 2-Oxoglutarate + Enzyme N6-(lipoyl)lysine <=> [Dihydrolipoyllysine-residue succinyltransferase] S-succinyldihydrolipoyllysine + CO2 (R01700, EC 1.2.4.2). Catalysed by 2-oxoglutarate dehydrogenase E1 component: Oweho_2023.
Step 5: [Dihydrolipoyllysine-residue succinyltransferase] S-succinyldihydrolipoyllysine => Succinyl-CoA + Enzyme N6-(dihydrolipoyl)lysine. Succinyl-CoA + Enzyme N6-(dihydrolipoyl)lysine <=> CoA + [Dihydrolipoyllysine-residue succinyltransferase] S-succinyldihydrolipoyllysine (R02570, EC 2.3.1.61). Catalysed by 2-oxoglutarate dehydrogenase E2 component (dihydrolipoamide succinyltransferase): Oweho_0996, Oweho_2024.
Step 6: Enzyme N6-(dihydrolipoyl)lysine <=> Enzyme N6-(lipoyl)lysine. Enzyme N6-(dihydrolipoyl)lysine + NAD+ <=> Enzyme N6-(lipoyl)lysine + NADH + H+ (R07618, EC 1.8.1.4). Catalysed by dihydrolipoyl dehydrogenase: Oweho_0219, Oweho_1797.
* Alternative to steps 4-5: 2-Oxoglutarate <=> Succinyl-CoA. 2 Reduced ferredoxin + Succinyl-CoA + CO2 + 2 H+ <=> 2 Oxidized ferredoxin + 2-Oxoglutarate + CoA (R01197, EC 1.2.7.11, 1.2.7.3). Catalysed by 2-oxoglutarate/2-oxoacid ferredoxin oxidoreductase subunit alpha: Oweho_1961; 2-oxoglutarate/2-oxoacid ferredoxin oxidoreductase subunit beta: Oweho_1963.
Step 7: Succinyl-CoA <=> Succinate. ATP + Succinate + CoA <=> ADP + Orthophosphate + Succinyl-CoA (R00405, EC 6.2.1.5). Catalysed by succinyl-CoA synthetase alpha subunit: Oweho_0795; succinyl-CoA synthetase beta subunit: Oweho_0814.
Step 8: Succinate <=> Fumarate. Quinone + Succinate <=> Hydroquinone + Fumarate (R02164, EC 1.3.5.1). Catalysed by succinate dehydrogenase flavoprotein subunit: Oweho_2662; succinate dehydrogenase iron-sulfur subunit: Oweho_2664; succinate dehydrogenase cytochrome b subunit: Oweho_2661.
Step 9: Fumarate <=> (S)-Malate. (S)-Malate <=> Fumarate + H2O (R01082, EC 4.2.1.2). Catalysed by fumarate hydratase, class II: Oweho_1627.
Step 10: (S)-Malate <=> Oxaloacetate. (S)-Malate + NAD+ <=> Oxaloacetate + NADH + H+ (R00342, EC 1.1.1.37). Catalysed by malate dehydrogenase: Oweho_0241.

[Tetrahydrofolate biosynthesis, GTP => THF (module M00126, complete in this genome)]
Step 1: GTP <=> Formamidopyrimidine nucleoside triphosphate. GTP + H2O <=> Formamidopyrimidine nucleoside triphosphate (R00428, EC 3.5.4.16). Catalysed by GTP cyclohydrolase IA: Oweho_3132.
Step 2: Formamidopyrimidine nucleoside triphosphate <=> 2,5-Diaminopyrimidine nucleoside triphosphate. Formamidopyrimidine nucleoside triphosphate + H2O <=> 2,5-Diaminopyrimidine nucleoside triphosphate + Formate (R05046, EC 3.5.4.16). Catalysed by GTP cyclohydrolase IA: Oweho_3132.
Step 3: 2,5-Diaminopyrimidine nucleoside triphosphate <=> 2,5-Diamino-6-(5'-triphosphoryl-3',4'-trihydroxy-2'-oxopentyl)-amino-4-oxopyrimidine (R05048, EC 3.5.4.16). Catalysed by GTP cyclohydrolase IA: Oweho_3132.
Step 4: 2,5-Diamino-6-(5'-triphosphoryl-3',4'-trihydroxy-2'-oxopentyl)-amino-4-oxopyrimidine <=> 7,8-Dihydroneopterin 3'-triphosphate. 7,8-Dihydroneopterin 3'-triphosphate + H2O <=> 2,5-Diamino-6-(5'-triphosphoryl-3',4'-trihydroxy-2'-oxopentyl)-amino-4-oxopyrimidine (R04639, EC 3.5.4.16). Catalysed by GTP cyclohydrolase IA: Oweho_3132.
Step 5: 7,8-Dihydroneopterin 3'-triphosphate <=> Dihydroneopterin phosphate. Reaction R04638. No gene is listed for this step.
Step 6: Dihydroneopterin phosphate <=> 7,8-Dihydroneopterin. Reaction R04621. No gene is listed for this step.
* Alternative to steps 5-6: 7,8-Dihydroneopterin 3'-triphosphate <=> 7,8-Dihydroneopterin. 7,8-Dihydroneopterin 3'-triphosphate + 3 H2O <=> 7,8-Dihydroneopterin + 3 Orthophosphate (R04620, EC 3.1.3.1). Catalysed by alkaline phosphatase: Oweho_3394; alkaline phosphatase D: Oweho_2573.
Step 7: 7,8-Dihydroneopterin <=> 6-(Hydroxymethyl)-7,8-dihydropterin. 7,8-Dihydroneopterin <=> Glycolaldehyde + 6-(Hydroxymethyl)-7,8-dihydropterin (R03504, EC 4.1.2.25). Catalysed by 7,8-dihydroneopterin aldolase/epimerase/oxygenase: Oweho_2339.
Step 8: 6-(Hydroxymethyl)-7,8-dihydropterin <=> 6-Hydroxymethyl-7,8-dihydropterin diphosphate. ATP + 6-(Hydroxymethyl)-7,8-dihydropterin <=> AMP + 6-Hydroxymethyl-7,8-dihydropterin diphosphate (R03503, EC 2.7.6.3). Catalysed by 2-amino-4-hydroxy-6-hydroxymethyldihydropteridine diphosphokinase: Oweho_2981.
Step 9: From the product of step 7: 6-(Hydroxymethyl)-7,8-dihydropterin <=> Dihydropteroate. 6-(Hydroxymethyl)-7,8-dihydropterin + 4-Aminobenzoate <=> Dihydropteroate + H2O (R03066, EC 2.5.1.15). Catalysed by dihydropteroate synthase: Oweho_3345.
Step 10: From the product of step 8: 6-Hydroxymethyl-7,8-dihydropterin diphosphate <=> Dihydropteroate. 6-Hydroxymethyl-7,8-dihydropterin diphosphate + 4-Aminobenzoate <=> Diphosphate + Dihydropteroate (R03067, EC 2.5.1.15). Catalysed by dihydropteroate synthase: Oweho_3345.
Step 11: Dihydropteroate <=> Dihydrofolate. ATP + Dihydropteroate + L-Glutamate <=> ADP + Orthophosphate + Dihydrofolate (R02237, EC 6.3.2.12, 6.3.2.17). Catalysed by dihydrofolate synthase / folylpolyglutamate synthase: Oweho_1779.
Step 12: Dihydrofolate <=> Tetrahydrofolate. Tetrahydrofolate + NAD+ <=> Dihydrofolate + NADH + H+ (R00936, EC 1.5.1.3). Catalysed by dihydrofolate reductase: Oweho_2962. Alternatively: Tetrahydrofolate + NADP+ <=> Dihydrofolate + NADPH + H+ (R00939, EC 1.5.1.3). Catalysed by dihydrofolate reductase: Oweho_2962.

[De novo purine biosynthesis, PRPP + glutamine => IMP (module M00048, complete in this genome)]
Step 1: 5-Phospho-alpha-D-ribose 1-diphosphate + L-Glutamine <=> 5-Phosphoribosylamine. 5-Phosphoribosylamine + Diphosphate + L-Glutamate <=> L-Glutamine + 5-Phospho-alpha-D-ribose 1-diphosphate + H2O (R01072, EC 2.4.2.14). Catalysed by amidophosphoribosyltransferase: Oweho_2634.
Step 2: 5-Phosphoribosylamine <=> 5'-Phosphoribosylglycinamide. ATP + 5-Phosphoribosylamine + Glycine <=> ADP + Orthophosphate + 5'-Phosphoribosylglycinamide (R04144, EC 6.3.4.13). Catalysed by phosphoribosylamine---glycine ligase: Oweho_2159.
Step 3: 5'-Phosphoribosylglycinamide <=> 5'-Phosphoribosyl-N-formylglycinamide. 10-Formyltetrahydrofolate + 5'-Phosphoribosylglycinamide <=> Tetrahydrofolate + 5'-Phosphoribosyl-N-formylglycinamide (R04325, EC 2.1.2.2). Catalysed by phosphoribosylglycinamide formyltransferase 1: Oweho_2359. Alternatively: Formate + ATP + 5'-Phosphoribosylglycinamide <=> ADP + Orthophosphate + 5'-Phosphoribosyl-N-formylglycinamide (R06974, EC 6.3.1.21). Catalysed by phosphoribosylglycinamide formyltransferase 2: Oweho_0238.
Step 4: 5'-Phosphoribosyl-N-formylglycinamide <=> 2-(Formamido)-N1-(5'-phosphoribosyl)acetamidine. ATP + 5'-Phosphoribosyl-N-formylglycinamide + L-Glutamine + H2O <=> ADP + Orthophosphate + 2-(Formamido)-N1-(5'-phosphoribosyl)acetamidine + L-Glutamate (R04463, EC 6.3.5.3). Catalysed by phosphoribosylformylglycinamidine synthase: Oweho_2682.
Step 5: 2-(Formamido)-N1-(5'-phosphoribosyl)acetamidine <=> Aminoimidazole ribotide. ATP + 2-(Formamido)-N1-(5'-phosphoribosyl)acetamidine <=> ADP + Orthophosphate + Aminoimidazole ribotide (R04208, EC 6.3.3.1). Catalysed by phosphoribosylformylglycinamidine cyclo-ligase: Oweho_1427.
Step 6: Aminoimidazole ribotide <=> 5-Carboxyamino-1-(5-phospho-D-ribosyl)imidazole. ATP + Aminoimidazole ribotide + HCO3- <=> ADP + Orthophosphate + 5-Carboxyamino-1-(5-phospho-D-ribosyl)imidazole (R07404, EC 6.3.4.18). Catalysed by 5-(carboxyamino)imidazole ribonucleotide synthase: Oweho_1816.
Step 7: 5-Carboxyamino-1-(5-phospho-D-ribosyl)imidazole <=> 1-(5-Phospho-D-ribosyl)-5-amino-4-imidazolecarboxylate (R07405, EC 5.4.99.18). Catalysed by 5-(carboxyamino)imidazole ribonucleotide mutase: Oweho_1817.
Step 8: 1-(5-Phospho-D-ribosyl)-5-amino-4-imidazolecarboxylate <=> 1-(5'-Phosphoribosyl)-5-amino-4-(N-succinocarboxamide)-imidazole. ATP + 1-(5-Phospho-D-ribosyl)-5-amino-4-imidazolecarboxylate + L-Aspartate <=> ADP + Orthophosphate + 1-(5'-Phosphoribosyl)-5-amino-4-(N-succinocarboxamide)-imidazole (R04591, EC 6.3.2.6). Catalysed by phosphoribosylaminoimidazole-succinocarboxamide synthase: Oweho_1590.
Step 9: 1-(5'-Phosphoribosyl)-5-amino-4-(N-succinocarboxamide)-imidazole <=> 1-(5'-Phosphoribosyl)-5-amino-4-imidazolecarboxamide. 1-(5'-Phosphoribosyl)-5-amino-4-(N-succinocarboxamide)-imidazole <=> Fumarate + 1-(5'-Phosphoribosyl)-5-amino-4-imidazolecarboxamide (R04559, EC 4.3.2.2). Catalysed by adenylosuccinate lyase: Oweho_1299.
Step 10: 1-(5'-Phosphoribosyl)-5-amino-4-imidazolecarboxamide <=> 1-(5'-Phosphoribosyl)-5-formamido-4-imidazolecarboxamide. 10-Formyltetrahydrofolate + 1-(5'-Phosphoribosyl)-5-amino-4-imidazolecarboxamide <=> Tetrahydrofolate + 1-(5'-Phosphoribosyl)-5-formamido-4-imidazolecarboxamide (R04560, EC 2.1.2.3). Catalysed by phosphoribosylaminoimidazolecarboxamide formyltransferase / IMP cyclohydrolase: Oweho_0092.
Step 11: 1-(5'-Phosphoribosyl)-5-formamido-4-imidazolecarboxamide <=> IMP. IMP + H2O <=> 1-(5'-Phosphoribosyl)-5-formamido-4-imidazolecarboxamide (R01127, EC 3.5.4.10). Catalysed by phosphoribosylaminoimidazolecarboxamide formyltransferase / IMP cyclohydrolase: Oweho_0092.

[Heme biosynthesis, plants and bacteria, glutamate => heme (module M00121, complete in this genome)]
Step 1: L-Glutamate <=> L-Glutamyl-tRNA(Glu). tRNA(Glu) + L-Glutamate + ATP <=> L-Glutamyl-tRNA(Glu) + Diphosphate + AMP (R05578, EC 6.1.1.17). Catalysed by glutamyl-tRNA synthetase: Oweho_2340.
Step 2: L-Glutamyl-tRNA(Glu) <=> (S)-4-Amino-5-oxopentanoate. L-Glutamyl-tRNA(Glu) + NADPH + H+ <=> (S)-4-Amino-5-oxopentanoate + tRNA(Glu) + NADP+ (R04109, EC 1.2.1.70). Catalysed by glutamyl-tRNA reductase: Oweho_1535.
Step 3: (S)-4-Amino-5-oxopentanoate <=> 5-Aminolevulinate. 5-Aminolevulinate <=> (S)-4-Amino-5-oxopentanoate (R02272, EC 5.4.3.8). Catalysed by glutamate-1-semialdehyde 2,1-aminomutase: Oweho_1542.
Step 4: 5-Aminolevulinate <=> Porphobilinogen. 2 5-Aminolevulinate <=> Porphobilinogen + 2 H2O (R00036, EC 4.2.1.24). Catalysed by porphobilinogen synthase: Oweho_1540.
Step 5: Porphobilinogen <=> Hydroxymethylbilane. 4 Porphobilinogen + H2O <=> Hydroxymethylbilane + 4 Ammonia (R00084, EC 2.5.1.61). Catalysed by hydroxymethylbilane synthase: Oweho_1536.
Step 6: Hydroxymethylbilane <=> Uroporphyrinogen III. Hydroxymethylbilane <=> Uroporphyrinogen III + H2O (R03165, EC 4.2.1.75). Catalysed by uroporphyrinogen-III synthase: Oweho_1537, Oweho_2716.
Step 7: Uroporphyrinogen III <=> Coproporphyrinogen III. Uroporphyrinogen III <=> Coproporphyrinogen III + 4 CO2 (R03197, EC 4.1.1.37). Catalysed by uroporphyrinogen decarboxylase: Oweho_1538.
Step 8: Coproporphyrinogen III <=> Protoporphyrinogen IX. Coproporphyrinogen III + Oxygen <=> Protoporphyrinogen IX + 2 CO2 + 2 H2O (R03220, EC 1.3.3.3). Catalysed by coproporphyrinogen III oxidase: Oweho_1539. Alternatively: Coproporphyrinogen III + 2 S-Adenosyl-L-methionine <=> Protoporphyrinogen IX + 2 CO2 + 2 L-Methionine + 2 5'-Deoxyadenosine (R06895, EC 1.3.98.3). Catalysed by oxygen-independent coproporphyrinogen III oxidase: Oweho_2092.
Step 9: Protoporphyrinogen IX <=> Protoporphyrin. Protoporphyrinogen IX + 3 Acceptor <=> Protoporphyrin + 3 Reduced acceptor (R12605, EC 1.3.99.-). Catalysed by protoporphyrinogen IX oxidase: Oweho_2063.
Step 10: Protoporphyrin <=> Heme. Protoporphyrin + Fe2+ <=> Heme + 2 H+ (R00310, EC 4.98.1.1). Catalysed by protoporphyrin/coproporphyrin ferrochelatase: Oweho_1533.

[Histidine biosynthesis, PRPP => histidine (module M00026, complete in this genome)]
Step 1: 5-Phospho-alpha-D-ribose 1-diphosphate <=> 1-(5-Phospho-D-ribosyl)-ATP. 1-(5-Phospho-D-ribosyl)-ATP + Diphosphate <=> ATP + 5-Phospho-alpha-D-ribose 1-diphosphate (R01071, EC 2.4.2.17). Catalysed by ATP phosphoribosyltransferase: Oweho_3496.
Step 2: 1-(5-Phospho-D-ribosyl)-ATP <=> Phosphoribosyl-AMP. 1-(5-Phospho-D-ribosyl)-ATP + H2O <=> Phosphoribosyl-AMP + Diphosphate (R04035, EC 3.6.1.31). Catalysed by phosphoribosyl-AMP cyclohydrolase / phosphoribosyl-ATP pyrophosphohydrolase: Oweho_3489.
Step 3: Phosphoribosyl-AMP <=> 5-(5-Phospho-D-ribosylaminoformimino)-1-(5-phosphoribosyl)-imidazole-4-carboxamide. Phosphoribosyl-AMP + H2O <=> 5-(5-Phospho-D-ribosylaminoformimino)-1-(5-phosphoribosyl)-imidazole-4-carboxamide (R04037, EC 3.5.4.19). Catalysed by phosphoribosyl-AMP cyclohydrolase / phosphoribosyl-ATP pyrophosphohydrolase: Oweho_3489.
Step 4: 5-(5-Phospho-D-ribosylaminoformimino)-1-(5-phosphoribosyl)-imidazole-4-carboxamide <=> N-(5'-Phospho-D-1'-ribulosylformimino)-5-amino-1-(5''-phospho-D-ribosyl)-4-imidazolecarboxamide (R04640, EC 5.3.1.16). Catalysed by phosphoribosylformimino-5-aminoimidazole carboxamide ribotide isomerase: Oweho_3491.
Step 5: N-(5'-Phospho-D-1'-ribulosylformimino)-5-amino-1-(5''-phospho-D-ribosyl)-4-imidazolecarboxamide <=> D-erythro-1-(Imidazol-4-yl)glycerol 3-phosphate. N-(5'-Phospho-D-1'-ribulosylformimino)-5-amino-1-(5''-phospho-D-ribosyl)-4-imidazolecarboxamide + L-Glutamine <=> D-erythro-1-(Imidazol-4-yl)glycerol 3-phosphate + 1-(5'-Phosphoribosyl)-5-amino-4-imidazolecarboxamide + L-Glutamate (R04558, EC 4.3.2.10). Catalysed by imidazole glycerol-phosphate synthase subunit HisF: Oweho_3490; imidazole glycerol-phosphate synthase subunit HisH: Oweho_3492.
Step 6: D-erythro-1-(Imidazol-4-yl)glycerol 3-phosphate <=> 3-(Imidazol-4-yl)-2-oxopropyl phosphate. D-erythro-1-(Imidazol-4-yl)glycerol 3-phosphate <=> 3-(Imidazol-4-yl)-2-oxopropyl phosphate + H2O (R03457, EC 4.2.1.19). Catalysed by imidazoleglycerol-phosphate dehydratase / histidinol-phosphatase: Oweho_3493.
Step 7: 3-(Imidazol-4-yl)-2-oxopropyl phosphate <=> L-Histidinol phosphate. L-Histidinol phosphate + 2-Oxoglutarate <=> 3-(Imidazol-4-yl)-2-oxopropyl phosphate + L-Glutamate (R03243, EC 2.6.1.9). Catalysed by histidinol-phosphate aminotransferase: Oweho_3494.
Step 8: L-Histidinol phosphate <=> L-Histidinol. L-Histidinol phosphate + H2O <=> L-Histidinol + Orthophosphate (R03013, EC 3.1.3.15). Catalysed by imidazoleglycerol-phosphate dehydratase / histidinol-phosphatase: Oweho_3493.
Step 9: L-Histidinol <=> L-Histidinal. L-Histidinol + NAD+ <=> L-Histidinal + NADH + H+ (R03012, EC 1.1.1.23). Catalysed by histidinol dehydrogenase: Oweho_3495.
Step 10: L-Histidinal <=> L-Histidine. L-Histidinal + H2O + NAD+ <=> L-Histidine + NADH + H+ (R01163, EC 1.1.1.23). Catalysed by histidinol dehydrogenase: Oweho_3495.

[Deoxyribonucleotide biosynthesis, ADP/GDP/CDP/UDP => dATP/dGTP/dCTP/dUTP (module M00053, complete in this genome)]
Step 1: ADP <=> dADP. dADP + Thioredoxin disulfide + H2O <=> Thioredoxin + ADP (R02017, EC 1.17.4.1). Catalysed by ribonucleoside-diphosphate reductase alpha chain: Oweho_0460, Oweho_2707; ribonucleoside-diphosphate reductase beta chain: Oweho_2706.
Step 2: dADP <=> dATP. ATP + dADP <=> ADP + dATP (R01137, EC 2.7.4.6). Catalysed by nucleoside-diphosphate kinase: Oweho_1057.
Step 3: New starting compound: GDP <=> dGDP. dGDP + Thioredoxin disulfide + H2O <=> GDP + Thioredoxin (R02019, EC 1.17.4.1). Catalysed by ribonucleoside-diphosphate reductase alpha chain: Oweho_0460, Oweho_2707; ribonucleoside-diphosphate reductase beta chain: Oweho_2706.
Step 4: dGDP <=> dGTP. ATP + dGDP <=> ADP + dGTP (R01857, EC 2.7.4.6). Catalysed by nucleoside-diphosphate kinase: Oweho_1057.
Step 5: New starting compound: CDP <=> dCDP. dCDP + Thioredoxin disulfide + H2O <=> Thioredoxin + CDP (R02024, EC 1.17.4.1). Catalysed by ribonucleoside-diphosphate reductase alpha chain: Oweho_0460, Oweho_2707; ribonucleoside-diphosphate reductase beta chain: Oweho_2706.
Step 6: dCDP <=> dCTP. ATP + dCDP <=> ADP + dCTP (R02326, EC 2.7.4.6). Catalysed by nucleoside-diphosphate kinase: Oweho_1057.
